# Acarbose and validamycin biosynthesis - Paenibacillus sp. FSL R5-0912
KEGG pathway paeq00525
Organism: Paenibacillus sp. FSL R5-0912 (Prokaryotes > Bacteria > Bacilli > Paenibacillus)
Derived from the reference map by orthology, which does not show that the pathway is active here.
Class: Metabolism > Biosynthesis of other secondary metabolites

Reactions
* D-Glucose 1-phosphate => dTDP-glucose. dTTP + D-Glucose 1-phosphate <=> Diphosphate + dTDP-glucose (R02328, EC 2.7.7.24). Catalysed by glucose-1-phosphate thymidylyltransferase: R50912_25265, R50912_27290, R50912_28110, R50912_31170.
* dTDP-glucose => dTDP-4-oxo-6-deoxy-D-glucose. dTDP-glucose <=> dTDP-4-oxo-6-deoxy-D-glucose + H2O (R06513, EC 4.2.1.46). Catalysed by dTDP-glucose 4,6-dehydratase: R50912_27280, R50912_31090.

Compounds on the reference map, across all species
D-Glucose 1-phosphate; dTDP-glucose; dTDP-4-amino-4,6-dideoxy-D-glucose; Acarbose; dTDP-4-oxo-6-deoxy-D-glucose; Validamycin A; 2-epi-5-epi-Valiolone; 2-epi-5-epi-Valiolone 7-phosphate; 5-epi-Valiolone 7-phosphate; 5-epi-Valiolone; 2-Keto-5-epi-valiolone; Valienone; Valienone 7-phosphate; Salbostatin; Cetoniacytone A; Validoxylamine A; alpha-D-Sedoheptulopyranose 7-phosphate; Acarbose 7IV-phosphate; 5-epi-Valiolol 7-phosphate; 1-epi-Valienol 7-phosphate; 1,7-Diphospho-1-epi-valienol; NDP-1-epi-valienol 7-phosphate; dTDP-acarviose-7-phosphate; 1-epi-Valienol 1-phosphate; NDP-1-epi-valienol; Salbostatin 6'-phosphate; Validamine 7-phosphate; Validone 7-phosphate; Validoxylamine A 7'-phosphate; 2-Amino-5-epi-valiolone; 2-Aminovalienone; Cetoniacytone B; Validamycin B; Valienol 1-phosphate; GDP-valienol; Valienol 7-phosphate

Related pathways
* Pentose phosphate pathway; Amino sugar and nucleotide sugar metabolism
